Path2Models BMID000000142743: Tropane, piperidine and pyridine alkaloid biosynthesis
Organism: Clostridium botulinum (strain 230613 / Type F)
2 reactions and 4 genes.
The model assigns no subsystems; reactions are grouped by the KEGG pathway of their KEGG reaction, so a group may be only a fragment of its pathway. Arrows are two-way because the pipeline did not curate directions.

reaction | equation | compartment | EC | gene rule | PMID
MNXR32168_i: L-Phenylalanine:2-oxoglutarate aminotransferase | 2-oxoglutarate + L-phenylalanine <-> keto-phenylpyruvate + L-glutamate | intracellular | 2.6.1.1, 2.6.1.24, 2.6.1.42, 2.6.1.5, 2.6.1.57, 2.6.1.58, 2.6.1.60, 2.6.1.7, 2.6.1.9 | CBF_1634 or CBF_1066 or CBF_1778 or CBF_2444 | -
MNXR8072_i: L-phenylalanine:pyruvate aminotransferase | pyruvate + L-phenylalanine <-> keto-phenylpyruvate + L-alanine zwitterion | intracellular | 2.6.1.58 | CBF_1066 or CBF_1634 or CBF_1778 or CBF_2444 | -